One subsystem of bin91.mdl (vicru93/Community-scale-metabolic-modelling-in-AD), a genome-scale metabolic model of an organism or community that the file does not name: 7 reactions and 2 genes.
The model file names no subsystems; reactions are grouped by the subsystem or pathway that their identifiers have in BiGG, VMH, KEGG or MetaCyc, so a group may be only a fragment of its pathway.

reaction | equation | compartment | EC | gene rule | PMID
Hexanoyl-CoA:acetyl-CoA C-acyltransferase | CoA + 3-Oxooctanoyl-CoA → Acetyl-CoA + Hexanoyl-CoA | cytosol | 2.3.1.16 | bin91.fa_assembly.RAST.CDS.471_mRNA and bin91.fa_assembly.RAST.CDS.471 | -
butanoyl-CoA:acetyl-CoA C-butanoyltransferase | Acetyl-CoA + Butyryl-CoA ⇌ CoA + 3-Oxohexanoyl-CoA | cytosol | 2.3.1.9, 2.3.1.16 | bin91.fa_assembly.RAST.CDS.471_mRNA and bin91.fa_assembly.RAST.CDS.471 | -
Octanoyl-CoA:acetyl-CoA C-acyltransferase | CoA + 3-Oxodecanoyl-CoA → Acetyl-CoA + Octanoyl-CoA | cytosol | 2.3.1.16 | bin91.fa_assembly.RAST.CDS.471_mRNA and bin91.fa_assembly.RAST.CDS.471 | -
myristoyl-CoA:acetylCoA C-myristoyltransferase | CoA + 3-Oxopalmitoyl-CoA → Acetyl-CoA + Myristoyl-CoA | cytosol | 2.3.1.155, 2.3.1.16 | bin91.fa_assembly.RAST.CDS.471_mRNA and bin91.fa_assembly.RAST.CDS.471 | -
Decanoyl-CoA:acetyl-CoA C-acyltransferase | CoA + 3-Oxododecanoyl-CoA → Acetyl-CoA + Decanoyl-CoA | cytosol | 2.3.1.16 | bin91.fa_assembly.RAST.CDS.471_mRNA and bin91.fa_assembly.RAST.CDS.471 | -
Lauroyl-CoA:acetyl-CoA C-acyltransferase | CoA + 3-Oxotetradecanoyl-CoA → Acetyl-CoA + Lauroyl-CoA | cytosol | 2.3.1.16 | bin91.fa_assembly.RAST.CDS.471_mRNA and bin91.fa_assembly.RAST.CDS.471 | -
fatty-acyl-CoA synthase (n-C18:0CoA) | 2 NADPH + 3 H+ + Malonyl-CoA + Palmitoyl-CoA → H2O + 2 NADP + CoA + CO2 + strcoa | cytosol | - | - | -

Subsystem: Fatty acid elongation